A KEGG organism pathway
Organism: Saxibacter everestensis (Prokaryotes > Bacteria > Actinomycetota > Saxibacter)
Genes are placed on KEGG's reference pathway by orthology. The organism may not use every step.

## Reaction sequence 1
Step 1: L-Glutamyl-tRNA(Glu) => (S)-4-Amino-5-oxopentanoate. L-Glutamyl-tRNA(Glu) + NADPH + H+ <=> (S)-4-Amino-5-oxopentanoate + tRNA(Glu) + NADP+ (R04109, EC 1.2.1.70). Catalysed by glutamyl-tRNA reductase: LWF01_12745.
Step 2: (S)-4-Amino-5-oxopentanoate => 5-Aminolevulinate. 5-Aminolevulinate <=> (S)-4-Amino-5-oxopentanoate (R02272, EC 5.4.3.8). Catalysed by glutamate-1-semialdehyde 2,1-aminomutase: hemL (LWF01_12720).
Step 3: 5-Aminolevulinate => Porphobilinogen. 2 5-Aminolevulinate <=> Porphobilinogen + 2 H2O (R00036, EC 4.2.1.24). Catalysed by porphobilinogen synthase: hemB (LWF01_12730).
Step 4: Porphobilinogen => Hydroxymethylbilane. 4 Porphobilinogen + H2O <=> Hydroxymethylbilane + 4 Ammonia (R00084, EC 2.5.1.61). Catalysed by hydroxymethylbilane synthase: hemC (LWF01_12740).
Step 5: Hydroxymethylbilane => Uroporphyrinogen III. Hydroxymethylbilane <=> Uroporphyrinogen III + H2O (R03165, EC 4.2.1.75). Catalysed by uroporphyrinogen III methyltransferase / synthase: LWF01_12735.
Step 6: Uroporphyrinogen III => Coproporphyrinogen III. Uroporphyrinogen III <=> Coproporphyrinogen III + 4 CO2 (R03197, EC 4.1.1.37). Catalysed by uroporphyrinogen decarboxylase: hemE (LWF01_06240).
Step 7: Coproporphyrinogen III => Coproporphyrin III. Coproporphyrinogen III + 3 Oxygen <=> Coproporphyrin III + 3 Hydrogen peroxide (R04178, EC 1.3.3.15). Catalysed by protoporphyrinogen/coproporphyrinogen III oxidase: hemG (LWF01_06245).
Step 8: Coproporphyrin III => Fe-coproporphyrin III. Fe-coproporphyrin III + 2 H+ <=> Coproporphyrin III + Fe2+ (R11329, EC 4.99.1.9). Catalysed by protoporphyrin/coproporphyrin ferrochelatase: LWF01_06135.
Step 9: Fe-coproporphyrin III => Heme. Fe-coproporphyrin III + 2 Hydrogen peroxide <=> Heme + 2 CO2 + 4 H2O (R11522, EC 1.3.98.5). Catalysed by hydrogen peroxide-dependent heme synthase: LWF01_06250.

## Reaction sequence 2
Step 1: UMP <=> UDP. ATP + UMP <=> ADP + UDP (R00158, EC 2.7.4.22). Catalysed by uridylate kinase: pyrH (LWF01_04760).
Step 2: UDP <=> UTP. ATP + UDP <=> ADP + UTP (R00156, EC 2.7.4.6). Catalysed by nucleoside-diphosphate kinase: ndk (LWF01_09650).
Step 3: UTP => CTP. ATP + UTP + Ammonia <=> ADP + Orthophosphate + CTP (R00571, EC 6.3.4.2). Catalysed by CTP synthase: LWF01_05305. Alternatively: ATP + UTP + L-Glutamine + H2O <=> ADP + Orthophosphate + CTP + L-Glutamate (R00573, EC 6.3.4.2). Catalysed by CTP synthase: LWF01_05305.
Step 4: CTP <=> CDP. ATP + CDP <=> ADP + CTP (R00570, EC 2.7.4.6). Catalysed by nucleoside-diphosphate kinase: ndk.

## Reaction sequence 3
Step 1: L-Aspartate => Iminoaspartate. L-Aspartate + Oxygen <=> Iminoaspartate + Hydrogen peroxide (R00481, EC 1.4.3.16). Catalysed by L-aspartate oxidase: LWF01_09860.
Step 2: Iminoaspartate => Quinolinate. Quinolinate + 2 H2O + Orthophosphate <=> Iminoaspartate + Glycerone phosphate (R04292, EC 2.5.1.72). Catalysed by quinolinate synthase: nadA (LWF01_09855).
Step 3: Quinolinate => Nicotinate D-ribonucleotide. Nicotinate D-ribonucleotide + Diphosphate + CO2 <=> Quinolinate + 5-Phospho-alpha-D-ribose 1-diphosphate (R03348, EC 2.4.2.19). Catalysed by nicotinate-nucleotide pyrophosphorylase (carboxylating): nadC (LWF01_09865).
Step 4: Nicotinate D-ribonucleotide => Deamino-NAD+. ATP + Nicotinate D-ribonucleotide <=> Diphosphate + Deamino-NAD+ (R03005, EC 2.7.7.18). Catalysed by nicotinate-nucleotide adenylyltransferase: nadD (LWF01_09590).
Step 5: Deamino-NAD+ => NAD+. ATP + Deamino-NAD+ + Ammonia <=> AMP + Diphosphate + NAD+ (R00189, EC 6.3.1.5). Catalysed by NAD+ synthase: nadE (LWF01_09215).

## Reaction sequence 4
Step 1: Pantothenate => D-4'-Phosphopantothenate. ATP + Pantothenate <=> ADP + D-4'-Phosphopantothenate (R03018, EC 2.7.1.33). Catalysed by type I pantothenate kinase: coaA (LWF01_03745).
Step 2: D-4'-Phosphopantothenate => (R)-4'-Phosphopantothenoyl-L-cysteine. CTP + D-4'-Phosphopantothenate + L-Cysteine <=> CMP + Diphosphate + (R)-4'-Phosphopantothenoyl-L-cysteine (R04231, EC 6.3.2.5). Catalysed by phosphopantothenoylcysteine decarboxylase / phosphopantothenate---cysteine ligase: LWF01_08615.
Step 3: (R)-4'-Phosphopantothenoyl-L-cysteine => Pantetheine 4'-phosphate. (R)-4'-Phosphopantothenoyl-L-cysteine <=> Pantetheine 4'-phosphate + CO2 (R03269, EC 4.1.1.36). Catalysed by phosphopantothenoylcysteine decarboxylase / phosphopantothenate---cysteine ligase: LWF01_08615.
Step 4: Pantetheine 4'-phosphate => Dephospho-CoA. ATP + Pantetheine 4'-phosphate <=> Diphosphate + Dephospho-CoA (R03035, EC 2.7.7.3). Catalysed by pantetheine-phosphate adenylyltransferase: coaD (LWF01_04600).
Step 5: Dephospho-CoA => CoA. ATP + Dephospho-CoA <=> ADP + CoA (R00130, EC 2.7.1.24). Catalysed by dephospho-CoA kinase: coaE (LWF01_08435).

## Reaction sequence 5
Step 1: IMP => N6-(1,2-Dicarboxyethyl)-AMP. GTP + IMP + L-Aspartate <=> GDP + Orthophosphate + N6-(1,2-Dicarboxyethyl)-AMP (R01135, EC 6.3.4.4). Catalysed by adenylosuccinate synthase: LWF01_00720.
Step 2: N6-(1,2-Dicarboxyethyl)-AMP => AMP. N6-(1,2-Dicarboxyethyl)-AMP <=> Fumarate + AMP (R01083, EC 4.3.2.2). Catalysed by adenylosuccinate lyase: purB (LWF01_18000).
Step 3: AMP => ADP. ATP + AMP <=> 2 ADP (R00127, EC 2.7.4.3). Catalysed by adenylate kinase: LWF01_12245.
Step 4: ADP => ATP. ATP + NDP <=> ADP + Nucleoside triphosphate (R00331, EC 2.7.4.6). Catalysed by nucleoside-diphosphate kinase: ndk.

## Reaction sequence 6
Step 1: Tetrahydrofolate => 5,10-Methylenetetrahydrofolate. 5,10-Methylenetetrahydrofolate + Glycine + H2O <=> Tetrahydrofolate + L-Serine (R00945, EC 2.1.2.1). Catalysed by glycine hydroxymethyltransferase: glyA (LWF01_12155).
Step 2: 5,10-Methylenetetrahydrofolate <=> 5,10-Methenyltetrahydrofolate. 5,10-Methylenetetrahydrofolate + NADP+ <=> 5,10-Methenyltetrahydrofolate + NADPH (R01220, EC 1.5.1.5). Catalysed by methylenetetrahydrofolate dehydrogenase (NADP+) / methenyltetrahydrofolate cyclohydrolase: LWF01_12150.
Step 3: 5,10-Methenyltetrahydrofolate <=> 10-Formyltetrahydrofolate. 5,10-Methenyltetrahydrofolate + H2O <=> 10-Formyltetrahydrofolate + H+ (R01655, EC 3.5.4.9). Catalysed by methylenetetrahydrofolate dehydrogenase (NADP+) / methenyltetrahydrofolate cyclohydrolase: LWF01_12150; methenyltetrahydrofolate cyclohydrolase: LWF01_07845.
Step 4: 10-Formyltetrahydrofolate => Tetrahydrofolate. Tetrahydrofolate + Formate + ATP <=> ADP + Orthophosphate + 10-Formyltetrahydrofolate (R00943, EC 6.3.4.3). Catalysed by formate--tetrahydrofolate ligase: LWF01_07840.

## Reaction sequence 7
Step 1: Octanoyl-[acp] => [Lipoyl-carrier protein E2]-N6-octanoyl-L-lysine. Octanoyl-[acp] + Lipoyl-carrier protein E2 <=> [Lipoyl-carrier protein E2]-N6-octanoyl-L-lysine + Acyl-carrier protein (R12427, EC 2.3.1.181). Catalysed by lipoyl(octanoyl) transferase: lipB (LWF01_06945).
Step 2: [Lipoyl-carrier protein E2]-N6-octanoyl-L-lysine => Enzyme N6-(dihydrolipoyl)lysine. [Lipoyl-carrier protein E2]-N6-octanoyl-L-lysine + [Fe-S] cluster scaffold protein carrying a [4Fe-4S]2+ cluster + 2 S-Adenosyl-L-methionine + 2 Reduced [2Fe-2S] ferredoxin + 8 H+ <=> Enzyme N6-(dihydrolipoyl)lysine + [Fe-S] cluster scaffold protein + 2 Hydrogen sulfide + 4 Fe2+ + 2 L-Methionine + 2 5'-Deoxyadenosine + 2 Oxidized [2Fe-2S] ferredoxin (R12423, EC 2.8.1.8). Catalysed by lipoyl synthase: lipA (LWF01_06940).
Step 3: From the substrate of step 1: Octanoyl-[acp] => [Glycine cleavage system H]-N6-octanoyl-L-lysine. Octanoyl-[acp] + Glycine cleavage system H <=> [Glycine cleavage system H]-N6-octanoyl-L-lysine + Acyl-carrier protein (R12428, EC 2.3.1.181). Catalysed by lipoyl(octanoyl) transferase: lipB.
Step 4: [Glycine cleavage system H]-N6-octanoyl-L-lysine => Dihydrolipoylprotein. [Glycine cleavage system H]-N6-octanoyl-L-lysine + [Fe-S] cluster scaffold protein carrying a [4Fe-4S]2+ cluster + 2 S-Adenosyl-L-methionine + 2 Reduced [2Fe-2S] ferredoxin + 8 H+ <=> Dihydrolipoylprotein + [Fe-S] cluster scaffold protein + 2 Hydrogen sulfide + 4 Fe2+ + 2 L-Methionine + 2 5'-Deoxyadenosine + 2 Oxidized [2Fe-2S] ferredoxin (R12424, EC 2.8.1.8). Catalysed by lipoyl synthase: lipA.

## Reaction sequence 8 (genes listed for only part of it)
Step 1: L-Glutamate => L-Glutamyl-tRNA(Glu). tRNA(Glu) + L-Glutamate + ATP <=> L-Glutamyl-tRNA(Glu) + Diphosphate + AMP (R05578, EC 6.1.1.17). Catalysed by glutamyl-tRNA synthetase: gltX (LWF01_04495).
Step 2: L-Glutamyl-tRNA(Glu) => (S)-4-Amino-5-oxopentanoate. Reaction R04109 (LWF01_12745), as in step 1 of reaction sequence 1.
Step 3: (S)-4-Amino-5-oxopentanoate => 5-Aminolevulinate. Reaction R02272 (hemL), as in step 2 of reaction sequence 1.
Step 4: 5-Aminolevulinate => Porphobilinogen. Reaction R00036 (hemB), as in step 3 of reaction sequence 1.
Step 5: Porphobilinogen => Hydroxymethylbilane. Reaction R00084 (hemC), as in step 4 of reaction sequence 1.
Step 6: Hydroxymethylbilane => Uroporphyrinogen III. Reaction R03165 (LWF01_12735), as in step 5 of reaction sequence 1.
Step 7: Uroporphyrinogen III => Coproporphyrinogen III. Reaction R03197 (hemE), as in step 6 of reaction sequence 1.
Step 8: Coproporphyrinogen III => Protoporphyrinogen IX. Reaction R03220 or R06895. No gene is listed for this step.
Step 9: Protoporphyrinogen IX => Protoporphyrin. Protoporphyrinogen IX + 3 Oxygen <=> Protoporphyrin + 3 Hydrogen peroxide (R03222, EC 1.3.3.4). Catalysed by protoporphyrinogen/coproporphyrinogen III oxidase: hemG.
Step 10: Protoporphyrin => Heme. Protoporphyrin + Fe2+ <=> Heme + 2 H+ (R00310, EC 4.98.1.1). Catalysed by protoporphyrin/coproporphyrin ferrochelatase: LWF01_06135.

## Reaction sequence 9 (genes listed for only part of it)
Step 1: GTP => 2,5-Diamino-6-(5-phospho-D-ribosylamino)pyrimidin-4(3H)-one. GTP + 4 H2O <=> Formate + 2,5-Diamino-6-(5-phospho-D-ribosylamino)pyrimidin-4(3H)-one + 2 Orthophosphate (R00425, EC 3.5.4.25). Catalysed by 3,4-dihydroxy 2-butanone 4-phosphate synthase / GTP cyclohydrolase II: ribB (LWF01_06635).
Step 2: 2,5-Diamino-6-(5-phospho-D-ribosylamino)pyrimidin-4(3H)-one => 5-Amino-6-(5'-phosphoribosylamino)uracil. 2,5-Diamino-6-(5-phospho-D-ribosylamino)pyrimidin-4(3H)-one + H2O <=> 5-Amino-6-(5'-phosphoribosylamino)uracil + Ammonia (R03459, EC 3.5.4.26). Catalysed by diaminohydroxyphosphoribosylaminopyrimidine deaminase / 5-amino-6-(5-phosphoribosylamino)uracil reductase: ribD (LWF01_06645).
Step 3: 5-Amino-6-(5'-phosphoribosylamino)uracil => 5-Amino-6-(5'-phospho-D-ribitylamino)uracil. 5-Amino-6-(5'-phospho-D-ribitylamino)uracil + NADP+ <=> 5-Amino-6-(5'-phosphoribosylamino)uracil + NADPH + H+ (R03458, EC 1.1.1.193). Catalysed by diaminohydroxyphosphoribosylaminopyrimidine deaminase / 5-amino-6-(5-phosphoribosylamino)uracil reductase: ribD.
Step 4: 5-Amino-6-(5'-phospho-D-ribitylamino)uracil => 5-Amino-6-(1-D-ribitylamino)uracil. Reaction R07280. No gene is listed for this step.
Step 5: New starting compound: D-Ribulose 5-phosphate => L-3,4-Dihydroxybutan-2-one 4-phosphate. D-Ribulose 5-phosphate <=> L-3,4-Dihydroxybutan-2-one 4-phosphate + Formate (R07281, EC 4.1.99.12). Catalysed by 3,4-dihydroxy 2-butanone 4-phosphate synthase / GTP cyclohydrolase II: ribB.
Step 6: 5-Amino-6-(1-D-ribitylamino)uracil + L-3,4-Dihydroxybutan-2-one 4-phosphate => 6,7-Dimethyl-8-(D-ribityl)lumazine. 5-Amino-6-(1-D-ribitylamino)uracil + L-3,4-Dihydroxybutan-2-one 4-phosphate <=> 6,7-Dimethyl-8-(D-ribityl)lumazine + 2 H2O + Orthophosphate (R04457, EC 2.5.1.78). Catalysed by 6,7-dimethyl-8-ribityllumazine synthase: ribH (LWF01_06630).
Step 7: 6,7-Dimethyl-8-(D-ribityl)lumazine => Riboflavin. 2 6,7-Dimethyl-8-(D-ribityl)lumazine <=> Riboflavin + 5-Amino-6-(1-D-ribitylamino)uracil (R00066, EC 2.5.1.9). Catalysed by riboflavin synthase: LWF01_06640.
Step 8: Riboflavin => FMN. ATP + Riboflavin <=> ADP + FMN (R00549, EC 2.7.1.26). Catalysed by riboflavin kinase: LWF01_05675; riboflavin kinase / FMN adenylyltransferase: LWF01_04900.
Step 9: FMN => FAD. ATP + FMN <=> Diphosphate + FAD (R00161, EC 2.7.7.2). Catalysed by riboflavin kinase / FMN adenylyltransferase: LWF01_04900.

## Reaction sequence 10 (genes listed for only part of it)
Step 1: Chorismate <=> Isochorismate (R01717, EC 5.4.4.2). Catalysed by menaquinone-specific isochorismate synthase: LWF01_12575.
Step 2: Isochorismate => 2-Succinyl-5-enolpyruvyl-6-hydroxy-3-cyclohexene-1-carboxylate. Isochorismate + 2-Oxoglutarate <=> 2-Succinyl-5-enolpyruvyl-6-hydroxy-3-cyclohexene-1-carboxylate + CO2 (R08165, EC 2.2.1.9). Catalysed by 2-succinyl-5-enolpyruvyl-6-hydroxy-3-cyclohexene-1-carboxylate synthase: menD (LWF01_12615).
Step 3: 2-Succinyl-5-enolpyruvyl-6-hydroxy-3-cyclohexene-1-carboxylate => (1R,6R)-6-Hydroxy-2-succinylcyclohexa-2,4-diene-1-carboxylate. Reaction R08166. No gene is listed for this step.
Step 4: (1R,6R)-6-Hydroxy-2-succinylcyclohexa-2,4-diene-1-carboxylate => 2-Succinylbenzoate. 2-Succinylbenzoate + H2O <=> (1R,6R)-6-Hydroxy-2-succinylcyclohexa-2,4-diene-1-carboxylate (R04031, EC 4.2.1.113). Catalysed by o-succinylbenzoate synthase: menC (LWF01_12610), LWF01_12655, menC (LWF01_16150).
Step 5: 2-Succinylbenzoate => 2-Succinylbenzoyl-CoA. ATP + 2-Succinylbenzoate + CoA <=> AMP + Diphosphate + 2-Succinylbenzoyl-CoA (R04030, EC 6.2.1.26). Catalysed by o-succinylbenzoate---CoA ligase: LWF01_12665.
Step 6: 2-Succinylbenzoyl-CoA => 1,4-Dihydroxy-2-naphthoyl-CoA. 2-Succinylbenzoyl-CoA <=> 1,4-Dihydroxy-2-naphthoyl-CoA + H2O (R07263, EC 4.1.3.36). Catalysed by naphthoate synthase: LWF01_12660.
Step 7: 1,4-Dihydroxy-2-naphthoyl-CoA => 1,4-Dihydroxy-2-naphthoate. Reaction R07262. No gene is listed for this step.
Step 8: 1,4-Dihydroxy-2-naphthoate + all-trans-Polyprenyl diphosphate => Demethylmenaquinol. all-trans-Polyprenyl diphosphate + 1,4-Dihydroxy-2-naphthoate <=> Demethylmenaquinol + Diphosphate + CO2 (R10757, EC 2.5.1.74). Catalysed by 1,4-dihydroxy-2-naphthoate polyprenyltransferase: LWF01_12670.
Step 9: Demethylmenaquinol => Menaquinol. Demethylmenaquinol + S-Adenosyl-L-methionine <=> Menaquinol + S-Adenosyl-L-homocysteine (R09736, EC 2.1.1.163). Catalysed by demethylmenaquinone methyltransferase / 2-methoxy-6-polyprenyl-1,4-benzoquinol methylase: LWF01_12570.

## Reaction sequence 11
Step 1: L-Glutamine => Carbamoyl phosphate. 2 ATP + L-Glutamine + HCO3- + H2O <=> 2 ADP + Orthophosphate + L-Glutamate + Carbamoyl phosphate (R00575, EC 6.3.5.5). Catalysed by carbamoyl-phosphate synthase large subunit: carB (LWF01_08640); carbamoyl-phosphate synthase small subunit: carA (LWF01_08645).
Step 2: Carbamoyl phosphate => N-Carbamoyl-L-aspartate. Carbamoyl phosphate + L-Aspartate <=> Orthophosphate + N-Carbamoyl-L-aspartate (R01397, EC 2.1.3.2). Catalysed by aspartate carbamoyltransferase catalytic subunit: LWF01_08660.
Step 3: N-Carbamoyl-L-aspartate => (S)-Dihydroorotate. (S)-Dihydroorotate + H2O <=> N-Carbamoyl-L-aspartate (R01993, EC 3.5.2.3). Catalysed by dihydroorotase: LWF01_08655.
Step 4: (S)-Dihydroorotate => Orotate. (S)-Dihydroorotate + Quinone <=> Orotate + Hydroquinone (R01868, EC 1.3.5.2). Catalysed by dihydroorotate dehydrogenase: LWF01_06980.
Step 5: Orotate + 5-Phospho-alpha-D-ribose 1-diphosphate => Orotidine 5'-phosphate. Orotidine 5'-phosphate + Diphosphate <=> Orotate + 5-Phospho-alpha-D-ribose 1-diphosphate (R01870, EC 2.4.2.10). Catalysed by orotate phosphoribosyltransferase: pyrE (LWF01_00200).
Step 6: Orotidine 5'-phosphate => UMP. Orotidine 5'-phosphate <=> UMP + CO2 (R00965, EC 4.1.1.23). Catalysed by orotidine-5'-phosphate decarboxylase: pyrF (LWF01_08635).

## Reaction sequence 12 (genes listed for only part of it)
Step 1: L-Tryptophan => L-Formylkynurenine. L-Tryptophan + Oxygen <=> L-Formylkynurenine (R00678, EC 1.13.11.11). Catalysed by tryptophan 2,3-dioxygenase: kynA (LWF01_03385).
Step 2: L-Formylkynurenine => L-Kynurenine. Reaction R01959. No gene is listed for this step.
Step 3: L-Kynurenine => 3-Hydroxy-L-kynurenine. Reaction R01960. No gene is listed for this step.
Step 4: 3-Hydroxy-L-kynurenine => 3-Hydroxyanthranilate. 3-Hydroxy-L-kynurenine + H2O <=> 3-Hydroxyanthranilate + L-Alanine (R02668, EC 3.7.1.3). Catalysed by kynureninase: kynU (LWF01_03390).
Step 5: 3-Hydroxyanthranilate => 2-Amino-3-carboxymuconate semialdehyde. Reaction R02665. No gene is listed for this step.
Step 6: 2-Amino-3-carboxymuconate semialdehyde => Quinolinate. Quinolinate + H2O <=> 2-Amino-3-carboxymuconate semialdehyde (R04293). Non-enzymatic.
Step 7: Quinolinate => Nicotinate D-ribonucleotide. Reaction R03348 (nadC), as in step 3 of reaction sequence 3.
Step 8: Nicotinate D-ribonucleotide => Deamino-NAD+. Reaction R03005 (nadD), as in step 4 of reaction sequence 3.
Step 9: Deamino-NAD+ => NAD+. Reaction R00189 (nadE), as in step 5 of reaction sequence 3.

## Reaction sequence 13 (genes listed for only part of it)
Step 1: Sulfur-carrier protein => Adenylyl-[sulfur-carrier protein]. Reaction R07459. No gene is listed for this step.
Step 2: Adenylyl-[sulfur-carrier protein] => Thiocarboxy-[sulfur-carrier protein]. Reaction R07461. No gene is listed for this step.
Step 3: New starting compound: Glycine => Iminoglycine. Glycine + Oxygen <=> Iminoglycine + Hydrogen peroxide (R07463, EC 1.4.3.19). Catalysed by glycine oxidase: thiO (LWF01_09770).
Step 4: 1-Deoxy-D-xylulose 5-phosphate + Iminoglycine + Thiocarboxy-[sulfur-carrier protein] => 2-[(2R,5Z)-2-Carboxy-4-methylthiazol-5(2H)-ylidene]ethyl phosphate. 1-Deoxy-D-xylulose 5-phosphate + Iminoglycine + Thiocarboxy-[sulfur-carrier protein] <=> 2-[(2R,5Z)-2-Carboxy-4-methylthiazol-5(2H)-ylidene]ethyl phosphate + Sulfur-carrier protein + 2 H2O (R10247, EC 2.8.1.10). Catalysed by thiazole synthase: LWF01_09780.
Step 5: 2-[(2R,5Z)-2-Carboxy-4-methylthiazol-5(2H)-ylidene]ethyl phosphate => 2-(2-Carboxy-4-methylthiazol-5-yl)ethyl phosphate. Reaction R09977. No gene is listed for this step.
Step 6: New starting compound: Aminoimidazole ribotide => 4-Amino-2-methyl-5-(phosphooxymethyl)pyrimidine. Reaction R03472. No gene is listed for this step.
Step 7: 4-Amino-2-methyl-5-(phosphooxymethyl)pyrimidine => 4-Amino-5-hydroxymethyl-2-methylpyrimidine diphosphate. ATP + 4-Amino-2-methyl-5-(phosphooxymethyl)pyrimidine <=> ADP + 4-Amino-5-hydroxymethyl-2-methylpyrimidine diphosphate (R04509, EC 2.7.4.7). Catalysed by hydroxymethylpyrimidine/phosphomethylpyrimidine kinase: thiD (LWF01_09755).
Step 8: 4-Amino-5-hydroxymethyl-2-methylpyrimidine diphosphate + 2-(2-Carboxy-4-methylthiazol-5-yl)ethyl phosphate => Thiamin monophosphate. 4-Amino-5-hydroxymethyl-2-methylpyrimidine diphosphate + 2-(2-Carboxy-4-methylthiazol-5-yl)ethyl phosphate <=> Thiamin monophosphate + Diphosphate + CO2 (R10712, EC 2.5.1.3). Catalysed by thiamine-phosphate pyrophosphorylase: thiE (LWF01_09765).
Step 9: Thiamin monophosphate => Thiamin diphosphate. ATP + Thiamin monophosphate <=> ADP + Thiamin diphosphate (R00617, EC 2.7.4.16). Catalysed by thiamine-monophosphate kinase: LWF01_04570.

## Reaction sequence 14 (genes listed for only part of it)
Step 1: D-Erythrose 4-phosphate <=> 4-Phospho-D-erythronate. Reaction R01825. No gene is listed for this step.
Step 2: 4-Phospho-D-erythronate <=> 2-Oxo-3-hydroxy-4-phosphobutanoate. Reaction R04210. No gene is listed for this step.
Step 3: 2-Oxo-3-hydroxy-4-phosphobutanoate <=> O-Phospho-4-hydroxy-L-threonine. O-Phospho-4-hydroxy-L-threonine + 2-Oxoglutarate <=> 2-Oxo-3-hydroxy-4-phosphobutanoate + L-Glutamate (R05085, EC 2.6.1.52). Catalysed by phosphoserine aminotransferase: serC (LWF01_02525).
Step 4: O-Phospho-4-hydroxy-L-threonine => 2-Amino-3-oxo-4-phosphonooxybutyrate. O-Phospho-4-hydroxy-L-threonine + NAD+ <=> 2-Amino-3-oxo-4-phosphonooxybutyrate + NADH + H+ (R05681, EC 1.1.1.262). Catalysed by 4-hydroxythreonine-4-phosphate dehydrogenase: LWF01_01935.
Step 5: 2-Amino-3-oxo-4-phosphonooxybutyrate => 3-Amino-2-oxopropyl phosphate. 2-Amino-3-oxo-4-phosphonooxybutyrate <=> 3-Amino-2-oxopropyl phosphate + CO2 (R07406, EC 1.1.1.262). Catalysed by 4-hydroxythreonine-4-phosphate dehydrogenase: LWF01_01935.
Step 6: 3-Amino-2-oxopropyl phosphate => Pyridoxine phosphate. Reaction R05838. No gene is listed for this step.
Step 7: Pyridoxine phosphate => Pyridoxal phosphate. Pyridoxine phosphate + Oxygen <=> Hydrogen peroxide + Pyridoxal phosphate (R00278, EC 1.4.3.5). Catalysed by pyridoxamine 5'-phosphate oxidase: pdxH (LWF01_02530).

## Reaction sequence 15 (genes listed for only part of it)
Step 1: GTP => (8S)-3',8-Cyclo-7,8-dihydroguanosine 5'-triphosphate. GTP + S-Adenosyl-L-methionine + Reduced acceptor <=> (8S)-3',8-Cyclo-7,8-dihydroguanosine 5'-triphosphate + 5'-Deoxyadenosine + L-Methionine + Acceptor (R09394, EC 4.1.99.22). Catalysed by GTP 3',8-cyclase: moaA (LWF01_02250).
Step 2: (8S)-3',8-Cyclo-7,8-dihydroguanosine 5'-triphosphate => Precursor Z. (8S)-3',8-Cyclo-7,8-dihydroguanosine 5'-triphosphate + H2O <=> Precursor Z + Diphosphate (R11372, EC 4.6.1.17). Catalysed by cyclic pyranopterin monophosphate synthase: moaC (LWF01_02630).
Step 3: Precursor Z => Molybdopterin. Precursor Z + 2 Thiocarboxy-[sulfur-carrier protein] <=> Molybdopterin + 2 Sulfur-carrier protein (R09395, EC 2.8.1.12). Catalysed by molybdopterin synthase catalytic subunit: LWF01_02240.
Step 4: Molybdopterin => Adenylated molybdopterin. Reaction R09726. No gene is listed for this step.
Step 5: Adenylated molybdopterin => Molybdoenzyme molybdenum cofactor. Adenylated molybdopterin + Molybdate <=> Molybdoenzyme molybdenum cofactor + AMP + H2O (R09735, EC 2.10.1.1). Catalysed by molybdopterin molybdotransferase: LWF01_02625, LWF01_11030.

## Further reactions
  Uroporphyrinogen III => Precorrin 2. 2 S-Adenosyl-L-methionine + Uroporphyrinogen III <=> 2 S-Adenosyl-L-homocysteine + Precorrin 2 (R03194, EC 2.1.1.107). Catalysed by uroporphyrinogen III methyltransferase / synthase: LWF01_12735.
  Malonyl-[acp] methyl ester => 3-Ketoglutaryl-[acp] methyl ester. Malonyl-[acp] methyl ester + Malonyl-[acyl-carrier protein] <=> 3-Ketoglutaryl-[acp] methyl ester + CO2 + Acyl-carrier protein (R10115, EC 2.3.1.179). Catalysed by 3-oxoacyl-[acyl-carrier-protein] synthase II: LWF01_06585.
  3-Ketoglutaryl-[acp] methyl ester => 3-Hydroxyglutaryl-[acp] methyl ester. 3-Ketoglutaryl-[acp] methyl ester + NADPH + H+ <=> 3-Hydroxyglutaryl-[acp] methyl ester + NADP+ (R10116, EC 1.1.1.100). Catalysed by 3-oxoacyl-[acyl-carrier protein] reductase: LWF01_07990, LWF01_08120, LWF01_14310, LWF01_14960, LWF01_15490.
  Glutaryl-[acp] methyl ester => 3-Ketopimeloyl-[acp] methyl ester. Glutaryl-[acp] methyl ester + Malonyl-[acyl-carrier protein] <=> 3-Ketopimeloyl-[acp] methyl ester + CO2 + Acyl-carrier protein (R10119, EC 2.3.1.179). Catalysed by 3-oxoacyl-[acyl-carrier-protein] synthase II: LWF01_06585.
  3-Ketopimeloyl-[acp] methyl ester => 3-Hydroxypimeloyl-[acp] methyl ester. 3-Ketopimeloyl-[acp] methyl ester + NADPH + H+ <=> 3-Hydroxypimeloyl-[acp] methyl ester + NADP+ (R10120, EC 1.1.1.100). Catalysed by 3-oxoacyl-[acyl-carrier protein] reductase: LWF01_07990, LWF01_08120, LWF01_14310, LWF01_14960, LWF01_15490.
  4-Hydroxy-3-polyprenylbenzoate => 2-Polyprenylphenol. 2-Polyprenylphenol + CO2 <=> 4-Hydroxy-3-polyprenylbenzoate (R04985, EC 4.1.1.98). Catalysed by flavin prenyltransferase: LWF01_15080.
  2-Methoxy-6-all-trans-polyprenyl-1,4-benzoquinol => 5-Methoxy-2-methyl-3-(all-trans-polyprenyl)benzene-1,4-diol. S-Adenosyl-L-methionine + 2-Methoxy-6-all-trans-polyprenyl-1,4-benzoquinol <=> S-Adenosyl-L-homocysteine + 5-Methoxy-2-methyl-3-(all-trans-polyprenyl)benzene-1,4-diol (R09737, EC 2.1.1.201). Catalysed by demethylmenaquinone methyltransferase / 2-methoxy-6-polyprenyl-1,4-benzoquinol methylase: LWF01_12570.
  D-Fructose 6-phosphate => D-Mannose 6-phosphate. D-Mannose 6-phosphate <=> D-Fructose 6-phosphate (R00772, EC 5.3.1.8). Catalysed by mannose-6-phosphate isomerase: manA (LWF01_11300).
  7,8-Dihydroneopterin => 6-(Hydroxymethyl)-7,8-dihydropterin. 7,8-Dihydroneopterin <=> Glycolaldehyde + 6-(Hydroxymethyl)-7,8-dihydropterin (R03504, EC 4.1.2.25). Catalysed by 7,8-dihydroneopterin aldolase/epimerase/oxygenase: folB (LWF01_12905).
  6-(Hydroxymethyl)-7,8-dihydropterin => Dihydropteroate. 6-(Hydroxymethyl)-7,8-dihydropterin + 4-Aminobenzoate <=> Dihydropteroate + H2O (R03066, EC 2.5.1.15). Catalysed by dihydropteroate synthase: folP (LWF01_12910).
  6-Hydroxymethyl-7,8-dihydropterin diphosphate => Dihydropteroate. 6-Hydroxymethyl-7,8-dihydropterin diphosphate + 4-Aminobenzoate <=> Diphosphate + Dihydropteroate (R03067, EC 2.5.1.15). Catalysed by dihydropteroate synthase: folP.
  Dihydropteroate => Dihydrofolate. ATP + Dihydropteroate + L-Glutamate <=> ADP + Orthophosphate + Dihydrofolate (R02237, EC 6.3.2.12, 6.3.2.17). Catalysed by dihydrofolate synthase / folylpolyglutamate synthase: LWF01_09660.
  D-Glucose 1-phosphate => UDP-glucose. UTP + D-Glucose 1-phosphate <=> Diphosphate + UDP-glucose (R00289, EC 2.7.7.9). Catalysed by UTP--glucose-1-phosphate uridylyltransferase: galU (LWF01_02620).
  UDP-glucose => UDP-glucuronate. UDP-glucose + H2O + 2 NAD+ <=> UDP-glucuronate + 2 NADH + 2 H+ (R00286, EC 1.1.1.22). Catalysed by UDPglucose 6-dehydrogenase: LWF01_09170.
  2-Dehydropantoate => (R)-Pantoate. (R)-Pantoate + NADP+ <=> 2-Dehydropantoate + NADPH + H+ (R02472, EC 1.1.1.169). Catalysed by 2-dehydropantoate 2-reductase: LWF01_02105, LWF01_15425.
  (2S)-Lactyl-2-diphospho-5'-guanosine + 7,8-Didemethyl-8-hydroxy-5-deazariboflavin => Coenzyme F420-0. 7,8-Didemethyl-8-hydroxy-5-deazariboflavin + (2S)-Lactyl-2-diphospho-5'-guanosine <=> Coenzyme F420-0 + GMP (R09398, EC 2.7.8.28). Catalysed by LPPG:FO 2-phospho-L-lactate transferase: LWF01_11270.
  (2R)-O-Phospho-3-sulfolactate => (2R)-3-Sulfolactate. (2R)-O-Phospho-3-sulfolactate + H2O <=> (2R)-3-Sulfolactate + Orthophosphate (R05789, EC 3.1.3.71). Catalysed by 2-phosphosulfolactate phosphatase: LWF01_07535.
  L-Valine <=> 3-Methyl-2-oxobutanoic acid. L-Valine + 2-Oxoglutarate <=> 3-Methyl-2-oxobutanoic acid + L-Glutamate (R01214, EC 2.6.1.42). Catalysed by branched-chain amino acid aminotransferase: LWF01_04440.
  3-Aminopropanal => beta-Alanine. 3-Aminopropanal + NAD+ + H2O <=> beta-Alanine + NADH + H+ (R00904, EC 1.2.1.3). Catalysed by aldehyde dehydrogenase (NAD+): LWF01_01105, LWF01_01310, LWF01_02155.
  D-Ribose 5-phosphate + D-Glyceraldehyde 3-phosphate + L-Glutamine => Pyridoxal phosphate. D-Ribose 5-phosphate + D-Glyceraldehyde 3-phosphate + L-Glutamine <=> Pyridoxal phosphate + L-Glutamate + 3 H2O + Orthophosphate (R10089, EC 4.3.3.6). Catalysed by pyridoxal 5'-phosphate synthase pdxS subunit: pdxS (LWF01_03260); pyridoxal 5'-phosphate synthase pdxT subunit: pdxT (LWF01_03265).
  Chorismate => 4-Amino-4-deoxychorismate. Chorismate + L-Glutamine <=> 4-Amino-4-deoxychorismate + L-Glutamate (R01716, EC 2.6.1.85). Catalysed by para-aminobenzoate synthetase component II: LWF01_16950.
  4-Amino-4-deoxychorismate => 4-Aminobenzoate. 4-Amino-4-deoxychorismate <=> 4-Aminobenzoate + Pyruvate (R05553, EC 4.1.3.38). Catalysed by 4-amino-4-deoxychorismate lyase: LWF01_18590.
  Phylloquinone => Phylloquinol. Phylloquinone + NADH + H+ <=> Phylloquinol + NAD+ (R03816, EC 1.6.5.2). Catalysed by NAD(P)H dehydrogenase (quinone): LWF01_18160; NAD(P)H dehydrogenase (quinone): LWF01_14700, LWF01_18355.
  Heme => Heme O. Heme + H2O + trans,trans-Farnesyl diphosphate <=> Heme O + Diphosphate (R07411, EC 2.5.1.141). Catalysed by heme o synthase: LWF01_08235.
  Heme O => Heme A. Heme O + H2O + 2 Acceptor <=> Heme A + 2 Reduced acceptor (R07412, EC 1.17.99.9). Catalysed by heme a synthase: LWF01_08225.
  GTP => 7,8-Dihydroneopterin 3'-triphosphate. GTP + H2O <=> 7,8-Dihydroneopterin 3'-triphosphate + Formate (R00424, EC 3.5.4.16). Catalysed by GTP cyclohydrolase IA: folE (LWF01_12915).
  4-Methyl-5-(2-phosphooxyethyl)thiazole + 4-Amino-5-hydroxymethyl-2-methylpyrimidine diphosphate => Thiamin monophosphate. 4-Amino-5-hydroxymethyl-2-methylpyrimidine diphosphate + 4-Methyl-5-(2-phosphooxyethyl)thiazole <=> Diphosphate + Thiamin monophosphate (R03223, EC 2.5.1.3). Catalysed by thiamine-phosphate pyrophosphorylase: thiE.
  Menaquinone => Menaquinol. Menaquinone + H+ + NADH <=> Menaquinol + NAD+ (R02964, EC 1.6.5.2). Catalysed by NAD(P)H dehydrogenase (quinone): LWF01_18160; NAD(P)H dehydrogenase (quinone): LWF01_14700, LWF01_18355.
  NAD+ => NADP+. ATP + NAD+ <=> ADP + NADP+ (R00104, EC 2.7.1.23). Catalysed by NAD+ kinase: LWF01_05265.
  Tetrahydrofolate <=> THF-L-glutamate. ATP + Tetrahydrofolate + L-Glutamate <=> ADP + Orthophosphate + THF-L-glutamate (R00942, EC 6.3.2.17). Catalysed by dihydrofolate synthase / folylpolyglutamate synthase: LWF01_09660.
  Thiamine => 5-(2-Hydroxyethyl)-4-methylthiazole + 4-Amino-5-hydroxymethyl-2-methylpyrimidine. Thiamine + H2O <=> 4-Amino-5-hydroxymethyl-2-methylpyrimidine + 5-(2-Hydroxyethyl)-4-methylthiazole + H+ (R02133, EC 3.5.99.2). Catalysed by thiaminase (transcriptional activator TenA): LWF01_09760.
  4-Amino-5-hydroxymethyl-2-methylpyrimidine => 4-Amino-2-methyl-5-(phosphooxymethyl)pyrimidine. ATP + 4-Amino-5-hydroxymethyl-2-methylpyrimidine <=> ADP + 4-Amino-2-methyl-5-(phosphooxymethyl)pyrimidine (R03471, EC 2.7.1.49). Catalysed by hydroxymethylpyrimidine/phosphomethylpyrimidine kinase: thiD.
  Enzyme N6-(dihydrolipoyl)lysine <=> Enzyme N6-(lipoyl)lysine. Enzyme N6-(dihydrolipoyl)lysine + NAD+ <=> Enzyme N6-(lipoyl)lysine + NADH + H+ (R07618, EC 1.8.1.4). Catalysed by dihydrolipoyl dehydrogenase: lpdA (LWF01_06965).
  Pyridoxal <=> Pyridoxal phosphate. ATP + Pyridoxal <=> ADP + Pyridoxal phosphate (R00174, EC 2.7.1.35). Catalysed by pyridoxine kinase: thiD (LWF01_08055).
  L-Methionine => S-Adenosyl-L-methionine. Orthophosphate + Diphosphate + S-Adenosyl-L-methionine <=> ATP + L-Methionine + H2O (R00177, EC 2.5.1.6). Catalysed by S-adenosylmethionine synthetase: metK (LWF01_08610).
  Nicotinamide => Nicotinate. Nicotinamide + H2O <=> Nicotinate + Ammonia (R01268, EC 3.5.1.19). Catalysed by nicotinamidase/pyrazinamidase: LWF01_11740.
  Nicotinate => Nicotinate D-ribonucleotide. Nicotinate D-ribonucleotide + Diphosphate + ADP + Orthophosphate <=> Nicotinate + 5-Phospho-alpha-D-ribose 1-diphosphate + ATP + H2O + H+ (R01724, EC 6.3.4.21). Catalysed by nicotinate phosphoribosyltransferase: LWF01_11735.
  Pyridoxine <=> Pyridoxine phosphate. ATP + Pyridoxine <=> ADP + Pyridoxine phosphate (R01909, EC 2.7.1.35). Catalysed by pyridoxine kinase: thiD.
  L-Cysteine => [Enzyme]-S-sulfanylcysteine. [Enzyme]-cysteine + L-Cysteine <=> [Enzyme]-S-sulfanylcysteine + L-Alanine (R07460, EC 2.8.1.7). Catalysed by cysteine desulfurase: LWF01_04155, LWF01_09870.
  Octanoic acid => [Lipoyl-carrier protein E2]-N6-octanoyl-L-lysine. ATP + Octanoic acid + Lipoyl-carrier protein E2 <=> [Lipoyl-carrier protein E2]-N6-octanoyl-L-lysine + AMP + Diphosphate (R12429, EC 6.3.1.20). Catalysed by lipoate---protein ligase: LWF01_04455.
  THF-polyglutamate <=> THF-polyglutamate. ATP + THF-polyglutamate(n) + L-Glutamate <=> ADP + Orthophosphate + THF-polyglutamate(n+1) (R04241, EC 6.3.2.17). Catalysed by dihydrofolate synthase / folylpolyglutamate synthase: LWF01_09660.

## Other genes on the map
  folK (LWF01_12900): (GenBank) 2-amino-4-hydroxy-6-hydroxymethyldihydropteridine diphosphokinase [K00950; EC 2.7.6.3]

The pathway described above: Biosynthesis of cofactors - Saxibacter everestensis
KEGG pathway sevr01240
Class: Pathway map

## Modules complete in this genome
  Adenine ribonucleotide biosynthesis, IMP => ADP,ATP (M00049)
  Pyrimidine ribonucleotide biosynthesis, UMP => UDP/UTP,CDP/CTP (M00052)
  C1-unit interconversion, prokaryotes (M00140)
  NAD biosynthesis, aspartate => quinolinate => NAD (M00115)
  Coenzyme A biosynthesis, pantothenate => CoA (M00120)
  Lipoic acid biosynthesis, plants and bacteria, octanoyl-ACP => dihydrolipoyl-E2/H (M00881)
  Heme biosynthesis, bacteria, glutamyl-tRNA => coproporphyrin III => heme (M00926)
  Pyridoxal phosphate biosynthesis, R5P + glyceraldehyde-3P + glutamine => pyridoxal-P (M00916)
